One subsystem of v1 (niazchebuet/mazie_CH), a genome-scale metabolic model of Zea mays: 4 reactions.
The model file names no subsystems; reactions are grouped by the subsystem or pathway that their identifiers have in BiGG, VMH, KEGG or MetaCyc, so a group may be only a fragment of its pathway.

- NAD + CoA + (S)-3-Methyl-2-Oxopentanoic Acid → 2-Methyl-Butyryl-CoA + H+ + NADH + CO2 in the  Bundle sheath mitochondria. (S)-3-methyl-2-oxopentanoate NAD+ 2-oxidoreductase (CoA-methylbutanoylating), no gene assigned.
- CoA + NAD + (S)-3-Methyl-2-Oxopentanoic Acid → H+ + CO2 + NADH + 2-Methyl-Butyryl-CoA in the  Bundle sheath plastid. (S)-3-methyl-2-oxopentanoate NAD+ 2-oxidoreductase (CoA-methylbutanoylating), no gene assigned.
- NAD + CoA + (S)-3-Methyl-2-Oxopentanoic Acid → 2-Methyl-Butyryl-CoA + H+ + NADH + CO2 in the  Mesophyll mitochondria. (S)-3-methyl-2-oxopentanoate NAD+ 2-oxidoreductase (CoA-methylbutanoylating), no gene assigned.
- NAD + CoA + (S)-3-Methyl-2-Oxopentanoic Acid → NADH + CO2 + H+ + 2-Methyl-Butyryl-CoA in the  Mesophyll plastid. (S)-3-methyl-2-oxopentanoate NAD+ 2-oxidoreductase (CoA-methylbutanoylating), no gene assigned.

Subsystem: L-isoleucine degradation I